One subsystem of 1338035.3 (emmamglass/PATHGENN), a genome-scale metabolic model of Campylobacter jejuni 32488: 4 reactions and 5 genes.
The model file names no subsystems; reactions are grouped by the subsystem or pathway that their identifiers have in BiGG, VMH, KEGG or MetaCyc, so a group may be only a fragment of its pathway.
The model names genes by KEGG entries, such as cjz:M635_03450. These are probably homologs, not this organism's own genes.

1. 4-Carboxymuconolactone carboxy-lyase, EC 4.1.1.44
   4-Carboxymuconolactone + H+ → 3-oxoadipate-enol-lactone + CO2  (cytosol)
   Genes: cjz:M635_03450 or hhm:BN341_12140

2. (S)-3-Hydroxybutanoyl-CoA:NADP+ oxidoreductase, EC 1.1.1.157
   NADPH + H+ + Acetoacetyl-CoA ⇌ (S)-3-Hydroxybutyryl-CoA + NADP  (cytosol)
   Genes: cjz:M635_02310

3. 4-oxalocrotonate tautomerase, EC 5.3.2.-, 5.3.2.6
   2-Hydroxymuconate ⇌ 4-Oxalocrotonate  (cytosol)
   Genes: cje:Cj0270

4. 2-Pyrone-4,6-dicarboxylate lactonohydrolase, EC 3.1.1.57
   2-Pyrone-4,6-dicarboxylate + H2O ⇌ 4-Carboxy-2-hydroxyhexa-2,4-dienedioate + H+  (cytosol)
   Genes: svc:STVA_09650

Subsystem: Benzoate degradation